# Cardiolipin Biosynthesis CL(22:5(4Z,7Z,10Z,13Z,16Z)/18:1(9Z)/18:1(9Z)/22:5(7Z,10Z,13Z,16Z,19Z)) (SMP0321854)

Organism: Mus musculus
Category: Metabolite Pathway / Metabolic

## Description
Cardiolipin (CL) is an important component of the inner mitochondrial membrane where it constitutes about 20% of the total lipid composition. It is essential for the optimal function of numerous enzymes that are involved in mitochondrial energy metabolism (Wikipedia). Cardiolipin biosynthesis occurs mainly in the mitochondria, but there also exists an alternative synthesis route for CDP-diacylglycerol that takes place in the endoplasmic reticulum. This second route may supplement this pathway. All membrane-localized enzymes are coloured dark green in the image. First, dihydroxyacetone phosphate (or glycerone phosphate) from glycolysis is used by the cytosolic enzyme glycerol-3-phosphate dehydrogenase [NAD(+)] to synthesize sn-glycerol 3-phosphate. Second, the mitochondrial outer membrane enzyme glycerol-3-phosphate acyltransferase esterifies an acyl-group to the sn-1 position of sn-glycerol 3-phosphate to form 1-acyl-sn-glycerol 3-phosphate (lysophosphatidic acid or LPA). Third, the enzyme 1-acyl-sn-glycerol-3-phosphate acyltransferase converts LPA into phosphatidic acid (PA or 1,2-diacyl-sn-glycerol 3-phosphate) by esterifying an acyl-group to the sn-2 position of the glycerol backbone. PA is then transferred to the inner mitochondrial membrane to continue cardiolipin synthesis. Fourth, magnesium-dependent phosphatidate cytidylyltransferase catalyzes the conversion of PA into CDP-diacylglycerol. Fifth, CDP-diacylglycerol--glycerol-3-phosphate 3-phosphatidyltransferase synthesizes phosphatidylglycerophosphate (PGP). Sixth, phosphatidylglycerophosphatase and protein-tyrosine phosphatase dephosphorylates PGP to form phosphatidylglycerol (PG). Last, cardiolipin synthase catalyzes the synthesis of cardiolipin by transferring a phosphatidyl group from a second CDP-diacylglycerol to PG. It requires a divalent metal cation cofactor.

## Reactions among these elements
1. Dihydroxyacetone phosphate + NADH => Glycerol 3-phosphate + NAD; enzyme: Glycerol-3-phosphate dehydrogenase [NAD(+)], cytoplasmic (Gpd1)
2. Osbondoyl-CoA + Glycerol 3-phosphate => Coenzyme A + LysoPA(22:5(4Z,7Z,10Z,13Z,16Z)/0:0); enzyme: Glycerol-3-phosphate acyltransferase (Gpam)
3. LysoPA(22:5(4Z,7Z,10Z,13Z,16Z)/0:0) + Oleoyl-CoA => PA(22:5(4Z,7Z,10Z,13Z,16Z)/18:1(9Z)) + Coenzyme A; enzyme: 1-Acyl-sn-glycerol-3-phosphate acyltransferase epsilon (Agpat5)
4. Cytidine triphosphate + PA(22:5(4Z,7Z,10Z,13Z,16Z)/18:1(9Z)) => Pyrophosphate + CDP-DG(22:5(4Z,7Z,10Z,13Z,16Z)/18:1(9Z)); enzyme: Phosphatidate cytidylyltransferase 2 (Cds2)
5. CDP-DG(22:5(4Z,7Z,10Z,13Z,16Z)/18:1(9Z)) + Glycerol 3-phosphate => PGP(22:5(4Z,7Z,10Z,13Z,16Z)/18:1(9Z)) + Cytidine monophosphate; enzyme: CDP-diacylglycerol--glycerol-3-phosphate 3-phosphatidyltransferase, mitochondrial (Pgs1)

## Proteins
Glycerol-3-phosphate dehydrogenase [NAD(+)], cytoplasmic (Gpd1, P13707); Glycerol-3-phosphate dehydrogenase [NAD(+)], cytoplasmic (Gpd1, Q5DTS5); 1-Acyl-sn-glycerol-3-phosphate acyltransferase epsilon (Agpat5, Q9D1E8); 1-acyl-sn-glycerol-3-phosphate acyltransferase epsilon (Agpat5, Q8CGN6); Phosphatidate cytidylyltransferase 2 (Cds2, Q99L43); Phosphatidate cytidylyltransferase 2 (Cds2, Q6NSU1); CDP-diacylglycerol--glycerol-3-phosphate 3-phosphatidyltransferase, mitochondrial (Pgs1, Q8BHF7); CDP-diacylglycerol--glycerol-3-phosphate 3-phosphatidyltransferase, mitochondrial (Pgs1, Q8R4R7); Phosphatidylglycerophosphatase and protein-tyrosine phosphatase 1 (Ptpmt1, Q66GT5); Phosphatidylglycerophosphatase and protein-tyrosine phosphatase 1 (Ptpmt1, Q9D622); Glycerol-3-phosphate acyltransferase; Cardiolipin synthase

## Genes in the diagram
Gpam, Crls1

## Metabolites
CDP-DG(18:1(9Z)/22:5(7Z,10Z,13Z,16Z,19Z)); CDP-DG(22:5(4Z,7Z,10Z,13Z,16Z)/18:1(9Z)); Coenzyme A; Cytidine monophosphate; Cytidine triphosphate; Dihydroxyacetone phosphate; Glycerol 3-phosphate; Hydrogen Ion; LysoPA(22:5(4Z,7Z,10Z,13Z,16Z)/0:0); NAD; NADH; Oleoyl-CoA; Osbondoyl-CoA; PA(22:5(4Z,7Z,10Z,13Z,16Z)/18:1(9Z)); PG(16:0/16:0); PGP(22:5(4Z,7Z,10Z,13Z,16Z)/18:1(9Z)); Phosphate; Pyrophosphate; Water

## References
PMID 3027100, PMID 3755721, PMID 3015943, PMID 1721057, PMID 16682971, PMID 16141072